# De Novo Triacylglycerol Biosynthesis TG(i-24:0/20:0/17:0) (SMP0042717, PW043621)

Organism: Homo sapiens
Category: Metabolic

## Summary
A triglyceride (TG, triacylglycerol, TAG, or triacylglyceride) is an ester derived from glycerol and three fatty acids. Triglycerides are the main constituents of body fat in humans and other animals, as well as vegetable fat. They are also present in the blood to enable the bidirectional transference of adipose fat and blood glucose from the liver, and are a major component of human skin oils. (Wikipedia) De novo biosynthesis of triglycerides is also known as the phosphatidic acid pathway, and it is mainly associated with the liver and adipose tissue. All membrane-localized enzymes are coloured dark green in the image. First, dihydroxyacetone phosphate (or glycerone phosphate) from glycolysis is used by the cytosolic enzyme glycerol-3-phosphate dehydrogenase [NAD(+)] to synthesize sn-glycerol 3-phosphate. Second, the mitochondrial outer membrane enzyme glycerol-3-phosphate acyltransferase esterifies an acyl-group to the sn-1 position of sn-glycerol 3-phosphate to form 1-acyl-sn-glycerol 3-phosphate (lysophosphatidic acid or LPA). The next three steps are localized to the endoplasmic reticulum membrane. The enzyme 1-acyl-sn-glycerol-3-phosphate acyltransferase converts LPA into phosphatidic acid (1,2-diacyl-sn-glycerol 3-phosphate) by esterifying an acyl-group to the sn-2 position of the glycerol backbone. Next, magnesium-dependent phosphatidate phosphatase catalyzes the conversion of phosphatidic acid into diacylglycerol. Last, the enzyme diacylglycerol O-acyltransferase synthesizes triacylglycerol from diacylglycerol and a fatty acyl-CoA.

## Proteins
Glycerol-3-phosphate acyltransferase 1, mitochondrial (GPAM, Q9HCL2); Glycerol-3-phosphate dehydrogenase [NAD(+)], cytoplasmic (GPD1, P21695); 1-acyl-sn-glycerol-3-phosphate acyltransferase alpha (AGPAT1, Q99943); Diacylglycerol O-acyltransferase 1 (DGAT1, O75907); Phosphatidate phosphatase LPIN1 (LPIN1, Q14693)

## Metabolites
Coenzyme A; DG(i-24:0/20:0/0:0); Dihydroxyacetone phosphate; Eicosanoyl-CoA; Glycerol 3-phosphate; Heptadecanoyl-CoA; Hydrogen Ion; Isotetracosanoyl-CoA; LPA(i-24:0/0:0); NAD; NADH; PA(i-24:0/20:0); Phosphate; TG(i-24:0/20:0/17:0); Water

## Steps
1. NADH + Dihydroxyacetone phosphate + Hydrogen Ion => NAD + Glycerol 3-phosphate; catalyst: Glycerol-3-phosphate dehydrogenase [NAD(+)], cytoplasmic (GPD1)
2. Isotetracosanoyl-CoA + Glycerol 3-phosphate => Coenzyme A + LPA(i-24:0/0:0); catalyst: Glycerol-3-phosphate acyltransferase 1, mitochondrial (GPAM)
3. Eicosanoyl-CoA + LPA(i-24:0/0:0) => Coenzyme A + PA(i-24:0/20:0); catalyst: 1-acyl-sn-glycerol-3-phosphate acyltransferase alpha (AGPAT1)
4. Water + PA(i-24:0/20:0) => DG(i-24:0/20:0/0:0) + Phosphate; catalyst: Phosphatidate phosphatase LPIN1 (LPIN1)
5. DG(i-24:0/20:0/0:0) + Heptadecanoyl-CoA => Coenzyme A + TG(i-24:0/20:0/17:0); catalyst: Diacylglycerol O-acyltransferase 1 (DGAT1)

## Linked pathways
Glycolysis via Dihydroxyacetone phosphate

## References
PMID 18238778, PMID 21873652, PMID 16214399, PMID 8944226, PMID 24549054, PMID 7772607, PMID 14702039, PMID 17974005